One subsystem of The Consensus Genome-Scale Metabolic Model of Yeast (hongzhonglu/digital_cell_course), a genome-scale metabolic model of Saccharomyces cerevisiae S288C: 71 reactions and 41 genes.

reaction | equation | compartment | EC | gene rule | PMID
3',5'-cyclic-nucleotide phosphodiesterase | 3',5'-cyclic dAMP + H2O → dAMP + H+ | cytoplasm | 3.1.4.53 | PDE2 [YOR360C] | -
5'-nucleotidase (dAMP) | dAMP + H2O → 2'-deoxyadenosine + phosphate | cytoplasm | - | YGK1 [YGL101W] or YBR242W | -
deoxyadenosine deaminase | 2'-deoxyadenosine + H+ + H2O → 2'-deoxyinosine + ammonium | cytoplasm | 3.5.4.2 | AAH1 [YNL141W] | -
deoxyadenylate kinase | ATP + dAMP ⇌ ADP + dADP | cytoplasm | - | FAP7 [YDL166C] | -
guanylate kinase (GMP:dATP) | dATP + GMP ⇌ dADP + GDP | cytoplasm | 2.7.4.8 | GUK1 [YDR454C] | -
nucleoside diphosphate kinase | ATP + dADP → ADP + dATP | cytoplasm | 2.7.4.6 | YNK1 [YKL067W] | -
dATP deamination | dATP + H+ + H2O → ammonium + dITP | cytoplasm | - | - | -
nucleoside diphosphate kinase | ATP + dIDP ⇌ ADP + dITP | cytoplasm | 2.7.4.6 | YNK1 [YKL067W] | -
Inosine triphosphate pyrophosphatase (ITPase) (Inosine triphosphatase) (EC 3.6.1.9) (Hydroxylaminopurine sensitivity protein 1) (Non-canonical purine NTP pyrophosphatase) (Non-standard purine NTP pyrophosphatase) (Nucleoside-triphosphate diphosphatase) (Nucleoside-triphosphate pyrophosphatase) (NTPase) | dATP + H2O → dAMP + diphosphate + H+ | cytoplasm | 3.6.1.9 | HAM1 [YJR069C] | -
dADP deamination | dADP + H+ + H2O → ammonium + dIDP | cytoplasm | - | - | -
3',5'-cyclic-nucleotide phosphodiesterase | 3',5'-cyclic IMP + H2O → H+ + IMP | cytoplasm | 3.1.4.53 | PDE2 [YOR360C] | -
adenylosuccinate synthase | GTP + IMP + L-aspartate → adenylo-succinate + GDP + 2 H+ + phosphate | cytoplasm | 6.3.4.4 | ADE12 [YNL220W] | -
adenylosuccinate lyase | adenylo-succinate ⇌ AMP + fumarate | cytoplasm | 4.3.2.2 | ADE13 [YLR359W] | -
IMP dehydrogenase | H2O + IMP + NAD → H+ + NADH + xanthosine-5-phosphate | cytoplasm | 1.1.1.205 | IMD2 [YHR216W] or IMD3 [YLR432W] or IMD4 [YML056C] | 11003640
GMP synthase | ATP + H2O + L-glutamine + xanthosine-5-phosphate → AMP + diphosphate + GMP + 2 H+ + L-glutamate | cytoplasm | 6.3.5.2 | GUA1 [YMR217W] | -
guanylate kinase | ATP + GMP → ADP + GDP | cytoplasm | 2.7.4.8 | GUK1 [YDR454C] | -
5'-nucleotidase (XMP) | H2O + xanthosine-5-phosphate → phosphate + xanthosine | cytoplasm | - | - | -
inosine monophosphate cyclohydrolase | phosphoribosyl-formamido-carboxamide ⇌ H2O + IMP | cytoplasm | 2.1.2.3, 3.5.4.10 | ADE16 [YLR028C] or ADE17 [YMR120C] | -
3',5'-cyclic-nucleotide phosphodiesterase | 3',5'-cyclic CMP + H2O → CMP + H+ | cytoplasm | 3.1.4.53 | PDE2 [YOR360C] | -
adenylate cyclase | ATP → 3',5'-cyclic AMP + diphosphate | cytoplasm | 4.6.1.1 | CYR1 [YJL005W] | -
3',5'-cyclic-nucleotide phosphodiesterase | 3',5'-cyclic AMP + H2O → AMP + H+ | cytoplasm | 3.1.4.17, 3.1.4.53 | PDE1 [YGL248W] or PDE2 [YOR360C] | -
adenylate kinase | AMP + ATP → 2 ADP | cytoplasm | 2.7.4.3 | FAP7 [YDL166C] or ADK1 [YDR226W] | -
ATP adenylyltransferase | ADP + GTP + H+ → P1-(5'-adenosyl),P4-(5'-guanosyl) tetraphosphate + phosphate | cytoplasm | 2.7.7.5, 2.7.7.53 | APA1 [YCL050C] | -
ATP adenylyltransferase | GDP + GTP + H+ → P(1),P(4)-bis(5'-guanosyl) tetraphosphate + phosphate | cytoplasm | 2.7.7.5, 2.7.7.53 | APA1 [YCL050C] | -
guanine phosphoribosyltransferase | guanine + PRPP → diphosphate + GMP | cytoplasm | 2.4.2.8 | HPT1 [YDR399W] | -
nucleoside diphosphate kinase | ATP + GDP → ADP + GTP | cytoplasm | 2.7.4.6 | YNK1 [YKL067W] | -
nucleoside triphosphatase | GTP + H2O → GDP + H+ + phosphate | cytoplasm | 3.6.1.5 | FUN12 [YAL035W] or DNM1 [YLL001W] or YND1 [YER005W] | 10409709
nucleoside-diphosphatase (GDP), Golgi | GDP + H2O → GMP + H+ + phosphate | Golgi | 3.6.1.42 | GDA1 [YEL042W] | -
phosphoribosylpyrophosphate amidotransferase | H2O + L-glutamine + PRPP → 5-phosphoribosylamine + diphosphate + L-glutamate | cytoplasm | 2.4.2.14 | ADE4 [YMR300C] | -
phosphoribosylglycinamidine synthetase | 5-phosphoribosylamine + ATP + L-glycine → 5-phospho-ribosyl-glycineamide + ADP + H+ + phosphate | cytoplasm | 6.3.3.1, 6.3.4.13 | ADE57 [YGL234W] | -
glycinamide ribotide transformylase | 10-formyl-THF + 5-phospho-ribosyl-glycineamide → 5'-phosphoribosyl-N-formylglycineamide + H+ + THF | cytoplasm | 2.1.2.2 | ADE8 [YDR408C] | -
5'-phosphoribosylformyl glycinamidine synthetase | 5'-phosphoribosyl-N-formylglycineamide + ATP + H2O + L-glutamine → 5'-phosphoribosyl-N-formylglycineamidine + ADP + H+ + L-glutamate + phosphate | cytoplasm | 6.3.5.3 | ADE6 [YGR061C] | -
phopshoribosylaminoimidazole synthetase | 5'-phosphoribosyl-N-formylglycineamidine + ATP → 5'-phosphoribosyl-5-aminoimidazole + ADP + H+ + phosphate | cytoplasm | 6.3.3.1, 6.3.4.13 | ADE57 [YGL234W] | -
phosphoribosylaminoimidazole-carboxylase | 5'-phosphoribosyl-5-aminoimidazole + carbon dioxide → H+ + phosphoribosyl-carboxy-aminoimidazole | cytoplasm | 4.1.1.21 | ADE2 [YOR128C] | -
phosphoribosyl amino imidazolesuccinocarbozamide synthetase | ATP + L-aspartate + phosphoribosyl-carboxy-aminoimidazole → 5'-phosphoribosyl-4-(N-succinocarboxamide)-5-aminoimidazole + ADP + 2 H+ + phosphate | cytoplasm | 6.3.2.6 | ADE1 [YAR015W] | -
adenylosuccinate lyase (AICAR) | 5'-phosphoribosyl-4-(N-succinocarboxamide)-5-aminoimidazole → AICAR + fumarate | cytoplasm | 4.3.2.2 | ADE13 [YLR359W] | -
phosphoribosylaminoimidazolecarboxamide formyltransferase | 10-formyl-THF + AICAR ⇌ phosphoribosyl-formamido-carboxamide + THF | cytoplasm | 2.1.2.3, 3.5.4.10 | ADE16 [YLR028C] or ADE17 [YMR120C] | -
ribonucleoside-triphosphate reductase (ATP) | ATP + H+ + TRX1 → dATP + H2O + TRX1 disulphide | cytoplasm | - | TRX2 [YGR209C] | -
ribonucleoside-triphosphate reductase (GTP) | GTP + H+ + TRX1 → dGTP + H2O + TRX1 disulphide | cytoplasm | - | TRX2 [YGR209C] | -
nucleoside-triphosphatase (dGTP) | dGTP + H2O → dGDP + H+ + phosphate | cytoplasm | - | - | -
deoxyguanylate kinase (dGMP:ATP) | ATP + dGMP ⇌ ADP + dGDP | cytoplasm | 2.7.4.8 | GUK1 [YDR454C] | -
nucleoside diphosphate kinase | ATP + dGDP → ADP + dGTP | cytoplasm | 2.7.4.6 | YNK1 [YKL067W] | -
2'-Deoxyguanosine 5'-triphosphate diphosphohydrolase | dGTP + H2O → dGMP + diphosphate + H+ | cytoplasm | 3.6.1.9 | HAM1 [YJR069C] | -
5'-nucleotidase (dGMP) | dGMP + H2O → 2'-deoxyguanosine + phosphate | cytoplasm | - | YGK1 [YGL101W] or YBR242W | -
nucleoside-diphosphatase (dGDP) | dGDP + H2O → dGMP + H+ + phosphate | cytoplasm | - | - | -
ribonucleotide reductase | ADP + H+ + TRX1 → dADP + H2O + TRX1 disulphide | cytoplasm | 1.17.4.1 | RNR1 [YER070W] or RNR4 [YGR180C] or RNR3 [YIL066C] or RNR2 [YJL026W] | -
ribonucleotide reductase | ADP + H+ + TRX1 → dADP + H2O + TRX1 disulphide | nucleus | 1.17.4.1 | RNR1 [YER070W] or RNR4 [YGR180C] or RNR3 [YIL066C] or RNR2 [YJL026W] | -
ribonucleotide reductase | GDP + H+ + TRX1 → dGDP + H2O + TRX1 disulphide | cytoplasm | 1.17.4.1 | RNR1 [YER070W] or RNR4 [YGR180C] or RNR3 [YIL066C] or RNR2 [YJL026W] | -
ribonucleotide reductase | GDP + H+ + TRX1 → dGDP + H2O + TRX1 disulphide | nucleus | 1.17.4.1 | RNR1 [YER070W] or RNR4 [YGR180C] or RNR3 [YIL066C] or RNR2 [YJL026W] | -
5'-nucleotidase (AMP) | AMP + H2O → adenosine + phosphate | cytoplasm | - | - | -
adenosine deaminase | adenosine + H+ + H2O → ammonium + inosine | cytoplasm | 3.5.4.2 | AAH1 [YNL141W] | -
insosine kinase | ATP + inosine → ADP + H+ + IMP | cytoplasm | - | - | -
adenosine kinase | adenosine + ATP → ADP + AMP + H+ | cytoplasm | 2.7.1.20 | ADO1 [YJR105W] | -
adenosine phosphorylase | adenosine + phosphate ⇌ adenine + alpha-D-ribose 1-phosphate(2-) | cytoplasm | 2.4.2.1 | PNP1 [YLR209C] | -
adenine deaminase | adenine + H+ + H2O → ammonium + hypoxanthine | cytoplasm | 3.5.4.2 | AAH1 [YNL141W] | -
hypoxanthine phosphoribosyltransferase (Hypoxanthine) | hypoxanthine + PRPP → diphosphate + IMP | cytoplasm | 2.4.2.8 | HPT1 [YDR399W] | -
adenine phosphoribosyltransferase | adenine + PRPP → AMP + diphosphate | cytoplasm | 2.4.2.7 | APT2 [YDR441C] or APT1 [YML022W] | 9864350
ATP deamination | ATP + H+ + H2O → ammonium + ITP | cytoplasm | - | - | -
ADP deamination | ADP + H+ + H2O → ammonium + IDP | cytoplasm | - | - | -
nucleoside diphosphate kinase | ATP + IDP → ADP + ITP | cytoplasm | 2.7.4.6 | YNK1 [YKL067W] | -
ADP-ribose pyrophosphatase (EC 3.6.1.13) (ADP-ribose diphosphatase) (ADP-ribose phosphohydrolase) (Adenosine diphosphoribose pyrophosphatase) (ADPR-PPase) | H2O + ADP-ribose ⇌ AMP + 2 H+ + D-ribofuranose 5-phosphate | cytoplasm | 3.6.1.13 | YSA1 [YBR111C] | -
nucleoside-triphosphate diphosphohydrolase | H2O + ribonucleoside 5'-triphosphate → diphosphate + H+ + ribonucleoside 5'-phosphate | cytoplasm | 3.6.1.9 | HAM1 [YJR069C] | -
dTTP diphosphohydrolase | dTTP + H2O → diphosphate + dTMP + H+ | cytoplasm | 3.6.1.9 | HAM1 [YJR069C] | -
Inosine triphosphate pyrophosphatase (ITPase) (Inosine triphosphatase) (EC 3.6.1.9) (Hydroxylaminopurine sensitivity protein 1) (Non-canonical purine NTP pyrophosphatase) (Non-standard purine NTP pyrophosphatase) (Nucleoside-triphosphate diphosphatase) (Nucleoside-triphosphate pyrophosphatase) (NTPase) | H2O + 2'-deoxyribonucleoside 5'-triphosphate ⇌ diphosphate + H+ + 2'-deoxyribonucleoside 5'-phosphate | cytoplasm | 3.6.1.9 | HAM1 [YJR069C] | -
alkaline phosphatase | H2O + guanosine 2'-monophosphate → guanosine + phosphate | cytoplasm | 3.1.3.- | - | -
guanosine kinase | ATP + guanosine → ADP + GMP + H+ | cytoplasm | - | - | -
Guanosine 3'-phosphate phosphohydrolase | H2O + 3'-GMP → guanosine + phosphate | cytoplasm | 3.1.3.6 | - | -
adenosine 3'-phosphate phosphohydrolase | H2O + 3'-AMP → adenosine + phosphate | cytoplasm | 3.1.3.6 | - | -
alkaline phosphatase | adenosine 2'-phosphate + H2O → adenosine + phosphate | cytoplasm | 3.1.3.- | - | -
guanylate cyclase | GTP → 3',5'-cyclic GMP + diphosphate | cytoplasm | 4.6.1.2 | CYR1 [YJL005W] | -
3',5'-cyclic-nucleotide phosphodiesterase | 3',5'-cyclic GMP + H2O → GMP + H+ | cytoplasm | 3.1.4.53 | PDE2 [YOR360C] | -

Genes: PDE1, PDE2, ADE6, AAH1, APT2, APT1, ADO1, CYR1, FAP7, ADK1, ADE13, ADE12, APA1, GUK1, ADE8, GUA1, HPT1, IMD2, IMD3, IMD4, ADE16, ADE17, YNK1, FUN12, DNM1, YND1, GDA1, ADE57, ADE1, ADE2, ADE4, TRX2, RNR1, RNR4, RNR3, RNR2, YGK1, YBR242W, YSA1, HAM1, PNP1

Subsystem: Purine metabolism